Pantothenate and CoA biosynthesis in an organism or community that the file does not name
Subsystem of new_model_v2 (LewisLabUCSD/celegans_reconciliation), a genome-scale metabolic model of an organism or community that the file does not name. It holds 7 reactions and 7 genes.

reaction | equation | compartment | EC | gene rule | PMID
ATP:pantothenate 4-phosphotransferase | ATP + (R)-Pantothenate → ADP + H+ + D-4-Phosphopantothenate | cytosol | - | C10G11.5 or C42D8.3 | -
(R)-4-Phosphopantothenate:L-cysteine ligase (ATP-dependent) | ATP + L-Cysteine + D-4-Phosphopantothenate → H+ + AMP + Diphosphate + N-((R)-4-Phosphopantothenoyl)-L-cysteine | cytosol | - | Y71H2AM.6 | -
N-[(R)-4-Phosphopantothenoyl]-L-cysteine carboxy-lyase | H+ + N-((R)-4-Phosphopantothenoyl)-L-cysteine → CO2 + Pantetheine 4-phosphate | cytosol | - | F25H9.6 | -
(R)-4-Phosphopantothenate:L-cysteine ligase (CTP-dependent) | L-Cysteine + CTP + D-4-Phosphopantothenate → H+ + Diphosphate + CMP + N-((R)-4-Phosphopantothenoyl)-L-cysteine | cytosol | - | Y71H2AM.6 | -
ATP:pantetheine-4-phosphate adenylyltransferase | H+ + ATP + Pantetheine 4-phosphate ⇌ Diphosphate + Dephospho-CoA | mitochondrion | - | Y65B4A.8 | -
ATP:dephospho-CoA 3-phosphotransferase | ATP + Dephospho-CoA → CoA + H+ + ADP | mitochondrion | - | T05G5.5 or Y65B4A.8 | -
coenzyme A demand | CoA → | cytosol | - | NA | -